AGORA2 Enterococcus faecalis TX4000: Nucleotide salvage pathway
Organism: Enterococcus faecalis TX4000
4 reactions and 7 genes.

1. Adenine Phosphoribosyltransferase, EC 2.4.2.7, 2.4.2.8
   Adenine + 5-Phospho-alpha-D-ribose 1-diphosphate => AMP + Diphosphate  (cytosol)
   Genes: WP_002357441.1 or HMPREF9496_RS11285
   Rhea 16612; KEGG R00190; MetaNetX MNXR95482

2. Guanine Phosphoribosyltransferase, EC 2.4.2.22, 2.4.2.7, 2.4.2.8
   Guanine + 5-Phospho-alpha-D-ribose 1-diphosphate => GMP + Diphosphate  (cytosol)
   Genes: HMPREF9496_RS13950
   Rhea 25427; KEGG R01229; MetaNetX MNXR100409

3. Hypoxanthine Phosphoribosyltransferase (Hypoxanthine), EC 2.4.2.8
   Hypoxanthine + 5-Phospho-alpha-D-ribose 1-diphosphate => IMP + Diphosphate  (cytosol)
   Genes: HMPREF9496_RS13950
   Rhea 17976; KEGG R01132; MetaNetX MNXR100752

4. uracil phosphoribosyltransferase, EC 2.4.2.9
   5-Phospho-alpha-D-ribose 1-diphosphate + uracil => Diphosphate + UMP  (cytosol)
   Genes: (WP_002356624.1 or WP_002355212.1 or HMPREF9496_RS07050 or HMPREF9496_RS11125) and HMPREF9496_RS11125
   KEGG R00966; MetaNetX MNXR105142